Cardiolipin Biosynthesis CL(10:0/a-13:0/a-17:0/i-19:0) (SMP0179406)

Organism: Homo sapiens
Category: Metabolite Pathway / Metabolic

Description:
Cardiolipin (CL) is an important component of the inner mitochondrial membrane where it constitutes about 20% of the total lipid composition. It is essential for the optimal function of numerous enzymes that are involved in mitochondrial energy metabolism (Wikipedia). Cardiolipin biosynthesis occurs mainly in the mitochondria, but there also exists an alternative synthesis route for CDP-diacylglycerol that takes place in the endoplasmic reticulum. This second route may supplement this pathway. All membrane-localized enzymes are coloured dark green in the image. First, dihydroxyacetone phosphate (or glycerone phosphate) from glycolysis is used by the cytosolic enzyme glycerol-3-phosphate dehydrogenase [NAD(+)] to synthesize sn-glycerol 3-phosphate. Second, the mitochondrial outer membrane enzyme glycerol-3-phosphate acyltransferase esterifies an acyl-group to the sn-1 position of sn-glycerol 3-phosphate to form 1-acyl-sn-glycerol 3-phosphate (lysophosphatidic acid or LPA). Third, the enzyme 1-acyl-sn-glycerol-3-phosphate acyltransferase converts LPA into phosphatidic acid (PA or 1,2-diacyl-sn-glycerol 3-phosphate) by esterifying an acyl-group to the sn-2 position of the glycerol backbone. PA is then transferred to the inner mitochondrial membrane to continue cardiolipin synthesis. Fourth, magnesium-dependent phosphatidate cytidylyltransferase catalyzes the conversion of PA into CDP-diacylglycerol. Fifth, CDP-diacylglycerol--glycerol-3-phosphate 3-phosphatidyltransferase synthesizes phosphatidylglycerophosphate (PGP). Sixth, phosphatidylglycerophosphatase and protein-tyrosine phosphatase dephosphorylates PGP to form phosphatidylglycerol (PG). Last, cardiolipin synthase catalyzes the synthesis of cardiolipin by transferring a phosphatidyl group from a second CDP-diacylglycerol to PG. It requires a divalent metal cation cofactor.

References:
PMID 16678169, PMID 21173190, PMID 22409430, PMID 16460752, PMID 24549054, PMID 7772607, PMID 14702039, PMID 17974005